Nucleotide interconversion in an organism or community that the file does not name
Subsystem of iCHO3K_cho_prod_generic_unblocked (LewisLabUCSD/iCHO3K), a genome-scale metabolic model of an organism or community that the file does not name. It holds 8 reactions and 9 genes.
The model file names no subsystems; reactions are grouped by the subsystem or pathway that their identifiers have in BiGG, VMH, KEGG or MetaCyc, so a group may be only a fragment of its pathway.

1. 2-Deoxyadenosine 5-Diphosphate:Oxidized-Thioredoxin 2-Oxidoreductase (r0470)
   datp c10h12n5o12p3 + h2o + oxidized thioredoxin → atp c10h12n5o13p3 + reduced thioredoxin  (cytosol)
   Genes: 100768429 and 100761591 and 100752542

2. 2-Deoxyadenosine 5-Diphosphate:Oxidized-Thioredoxin 2-Oxidoreductase (r0474)
   dctp c9h12n3o13p3 + h2o + oxidized thioredoxin ⇌ ctp c9h12n3o14p3 + reduced thioredoxin  (cytosol)
   Genes: 100768429 and 100761591 and 100752542

3. hypoxanthine dehydrogenase (r0394)
   h2o + hypoxanthine + nicotinamide adenine dinucleotide → proton + nicotinamide adenine dinucleotide - reduced + xanthine  (cytosol)
   Genes: 100766626

4. deoxyguanosine kinase (r0456)
   atp c10h12n5o13p3 + deoxyguanosine → adp c10h12n5o10p2 + dgmp c10h12n5o7p + proton  (cytosol)
   Genes: 100769222

5. Guanosine aminohydrolase EC:3.5.4.15 (r1384)
   proton + h2o + guanosine → ammonium + xanthosine  (cytosol)

6. sulfate adenylyltransferase, nuclear (SADTn), EC 2.7.7.4
   atp c10h12n5o13p3 + proton + sulfate → 5'-adenylyl sulfate(2-) + diphosphate  (nucleus)
   Genes: 100762413 or 100764888

7. adenylyl-sulfate kinase, nuclear (ADSKn), EC 2.7.1.25
   5'-adenylyl sulfate(2-) + atp c10h12n5o13p3 → adp c10h12n5o10p2 + proton + 3'-phosphoadenosine 5'-phosphosulfate; (2r,3s,4r,5r)-5-(6-amino-9h-purin-9-yl)-4-hydroxy-2-({[(sulfonatooxy)phosphinato]oxy}methyl)oxolan-3-yl phosphate  (nucleus)
   Genes: 100762413 or 100764888

8. uridylate kinase (dUMP) (URIDK2)
   atp c10h12n5o13p3 + dump c9h11n2o8p ⇌ adp c10h12n5o10p2 + dudp c9h11n2o11p2  (cytosol)
   Genes: 100758717 or 100755252